One subsystem of Gut microbiome atlas model msp_0733, a genome-scale metabolic model of Roseburia sp. CAG:471 (metagenomic species pangenome msp_0733): 4 reactions.
The model file names no subsystems; reactions are grouped by the subsystem or pathway that their identifiers have in BiGG, VMH, KEGG or MetaCyc, so a group may be only a fragment of its pathway.

1. Tetrahydrofolate:L-glutamate gamma-ligase (ADP-forming), EC 6.3.2.17
   ATP + L-Glutamate + Tetrahydrofolate => ADP + Phosphate + H+ + THF-L-glutamate  (cytosol)

2. 7,8-dihydropteroate:L-glutamate ligase (ADP-forming), EC 6.3.2.12, 6.3.2.17
   ATP + L-Glutamate + Dihydropteroate => ADP + Phosphate + H+ + Dihydrofolate  (cytosol)

3. ATP:2-amino-4-hydroxy-6-hydroxymethyl-7,8-dihydropteridine, EC 2.7.6.3
   ATP + 6-hydroxymethyl dihydropterin => AMP + 2-Amino-4-hydroxy-6-hydroxymethyl-7-8-dihydropteridinediphosphate  (cytosol)

4. 2-Amino-4-hydroxy-6-(erythro-1,2,3-trihydroxypropyl), EC 3.1.3.1
   3 H2O + 7,8-Dihydroneopterin 3'-triphosphate => 3 Phosphate + 3 H+ + Dihydroneopterin  (cytosol)

Subsystem: Folate biosynthesis